Murein Biosynthesis in Escherichia coli (genome 562.50524)
Subsystem of BiGGr 562_50524, a genome-scale metabolic model of Escherichia coli (genome 562.50524). It holds 15 reactions and 18 genes.
The model file names no subsystems; reactions are grouped by the subsystem or pathway that their identifiers have in BiGG, VMH, KEGG or MetaCyc, so a group may be only a fragment of its pathway.

- 2 undecaprenyldiphospho-N-acetyl-(N-acetylglucosaminyl)muramoyl-L-alanyl-D-gamma-glutamyl-meso-2,6-diaminopimeloyl-D-alanyl-D-alanine(4-) [cytosol] => Two linked disacharide pentapeptide murein units (uncrosslinked, middle of chain) [periplasm] + 2 hydron [cytosol] + 2 ditrans,polycis-undecaprenyl diphosphate(3-) [cytosol]. Murein polymerizing transglycosylase, encoded by (DKLNOOIN_01267 and DKLNOOIN_02311 and DKLNOOIN_03771) or (DKLNOOIN_03590 and DKLNOOIN_01267 and DKLNOOIN_02311) or (DKLNOOIN_04551 and DKLNOOIN_01267 and DKLNOOIN_02311) or (DKLNOOIN_02247 and DKLNOOIN_01267 and DKLNOOIN_02311).
- Two linked disacharide pentapeptide murein units (uncrosslinked, middle of chain) [periplasm] + undecaprenyldiphospho-N-acetyl-(N-acetylglucosaminyl)muramoyl-L-alanyl-D-gamma-glutamyl-meso-2,6-diaminopimeloyl-D-alanyl-D-alanine(4-) [cytosol] => Three linked disacharide pentapeptide murein units (uncrosslinked, middle of chain) [periplasm] + hydron [cytosol] + ditrans,polycis-undecaprenyl diphosphate(3-) [cytosol]. Murein polymerizing transglycosylase 2 (three linked units), encoded by (DKLNOOIN_02247 and DKLNOOIN_01267 and DKLNOOIN_02311) or (DKLNOOIN_01267 and DKLNOOIN_02311 and DKLNOOIN_03771) or (DKLNOOIN_03590 and DKLNOOIN_01267 and DKLNOOIN_02311) or (DKLNOOIN_04551 and DKLNOOIN_01267 and DKLNOOIN_02311).
- Three linked disacharide pentapeptide murein units (uncrosslinked, middle of chain) => Three disacharide linked murein units (pentapeptide crosslinked tetrapeptide (A2pm->D-ala) tetrapeptide corsslinked tetrapeptide (A2pm->D-ala)) (middle of chain) + 2 D-alanine in the periplasm. Murein crosslinking transpeptidase 1A:(A2pm->D-ala) (periplasm), encoded by (DKLNOOIN_01778 and DKLNOOIN_02316 and DKLNOOIN_03590) or (DKLNOOIN_01778 and DKLNOOIN_02316 and DKLNOOIN_02247).
- Three disacharide linked murein units (pentapeptide crosslinked tetrapeptide (A2pm->D-ala) tetrapeptide corsslinked tetrapeptide (A2pm->D-ala)) (middle of chain) + water => Three disacharide linked murein units (tetrapeptide crosslinked tetrapeptide (A2pm->D-ala) & tetrapeptide corsslinked tetrapeptide (A2pm->D-ala)) (middle of chain) + D-alanine in the periplasm. Murein D,D-carboxypeptidase (murein5px4px4p) (periplasm), encoded by DKLNOOIN_01781 or DKLNOOIN_03797 or DKLNOOIN_01574 or DKLNOOIN_00069 or DKLNOOIN_02019.
- Two linked disacharide pentapeptide murein units (uncrosslinked, middle of chain) => Two disacharide linked murein units, pentapeptide crosslinked tetrapeptide (A2pm->D-ala) (middle of chain) + D-alanine in the periplasm. Murein crosslinking transpeptidase 1A:(A2pm->D-ala) (periplasm), encoded by (DKLNOOIN_01778 and DKLNOOIN_02316 and DKLNOOIN_03590) or (DKLNOOIN_01778 and DKLNOOIN_02316 and DKLNOOIN_02247).
- Two disacharide linked murein units, pentapeptide crosslinked tetrapeptide (A2pm->D-ala) (middle of chain) + water => Two disacharide linked murein units, tetrapeptide corsslinked tetrapeptide (A2pm->D-ala) (middle of chain) + D-alanine in the periplasm. Murein D,D-carboxypeptidase (murein5px4p) (periplasm), encoded by DKLNOOIN_01781 or DKLNOOIN_03797 or DKLNOOIN_01574 or DKLNOOIN_00069 or DKLNOOIN_02019.
- Two disacharide linked murein units, pentapeptide crosslinked tetrapeptide (A2pm->D-ala) (middle of chain) + water => Two disacharide linked murein units, tripeptide crosslinked tetrapeptide (A2pm->D-ala) (middle of chain) + D-alanyl-D-alanine zwitterion in the periplasm. Murein L,D-carboxypeptidase (murein5px4p) (periplasm), encoded by DKLNOOIN_01388 or DKLNOOIN_00131 or DKLNOOIN_01224 or DKLNOOIN_00630 or DKLNOOIN_01593.
- Two linked disacharide pentapeptide murein units (uncrosslinked, middle of chain) => Two disacharide linked murein units, pentapeptide corsslinked tripeptide (A2pm->A2pm) (middle of chain) + D-alanyl-D-alanine zwitterion in the periplasm. Murein crosslinking transpeptidase 1B:(A2pm->A2pm) (periplasm), encoded by DKLNOOIN_00630 or DKLNOOIN_01388.
- Two disacharide linked murein units, pentapeptide corsslinked tripeptide (A2pm->A2pm) (middle of chain) + water => Two disacharide linked murein units, tripeptide crosslinked tripeptide (A2pm->A2pm) (middle of chain) + D-alanyl-D-alanine zwitterion in the periplasm. Murein L,D-carboxypeptidase (murein5px3p) (periplasm), encoded by DKLNOOIN_01388 or DKLNOOIN_00131 or DKLNOOIN_01224 or DKLNOOIN_00630 or DKLNOOIN_01593.
- Two linked disacharide pentapeptide murein units (uncrosslinked, middle of chain) + water => Two linked disacharide pentapeptide and tetrapeptide murein units (uncrosslinked, middle of chain) + D-alanine in the periplasm. Murein D,D-carboxypeptidase (murein5p5p) (periplasm), encoded by DKLNOOIN_01781 or DKLNOOIN_03797 or DKLNOOIN_01574 or DKLNOOIN_00069 or DKLNOOIN_02019.
- Two linked disacharide pentapeptide and tetrapeptide murein units (uncrosslinked, middle of chain) + water => Two linked disacharide tetrapeptide murein units (uncrosslinked, middle of chain) + D-alanine in the periplasm. Murein D,D-carboxypeptidase (murein5p4p) (periplasm), encoded by DKLNOOIN_01781 or DKLNOOIN_03797 or DKLNOOIN_01574 or DKLNOOIN_00069 or DKLNOOIN_02019.
- Two linked disacharide tetrapeptide murein units (uncrosslinked, middle of chain) + water => Two linked disacharide tetrapeptide and tripeptide murein units (uncrosslinked, middle of chain) + D-alanine in the periplasm. Murein L,D-carboxypeptidase (murein4p4p) (periplasm), encoded by DKLNOOIN_01388 or DKLNOOIN_00131 or DKLNOOIN_01224 or DKLNOOIN_00630 or DKLNOOIN_01593.
- Two linked disacharide tetrapeptide and tripeptide murein units (uncrosslinked, middle of chain) + water => Two linked disacharide tripeptide murein units (uncrosslinked, middle of chain) + D-alanine in the periplasm. Murein L,D-carboxypeptidase (murein4p3p) (periplasm), encoded by DKLNOOIN_01224 or DKLNOOIN_01593 or DKLNOOIN_00131 or DKLNOOIN_00630 or DKLNOOIN_01388.
- Two linked disacharide pentapeptide murein units (uncrosslinked, middle of chain) + water => Two linked disacharide pentapeptide and tripeptide murein units (uncrosslinked, middle of chain) + D-alanyl-D-alanine zwitterion in the periplasm. Murein L,D-carboxypeptidase (murein5p5p) (periplasm), encoded by DKLNOOIN_01224 or DKLNOOIN_00630 or DKLNOOIN_01593 or DKLNOOIN_01388 or DKLNOOIN_00131.
- Two linked disacharide pentapeptide and tripeptide murein units (uncrosslinked, middle of chain) + water => Two linked disacharide tetrapeptide and tripeptide murein units (uncrosslinked, middle of chain) + D-alanine in the periplasm. Murein D,D-carboxypeptidase (murein5p3p) (periplasm), encoded by DKLNOOIN_01781 or DKLNOOIN_03797 or DKLNOOIN_01574 or DKLNOOIN_00069 or DKLNOOIN_02019.